Exchange and demand reactions in an organism or community that the file does not name
Subsystem of SRR9205633.asm1 (Gibbons-Lab/2021_microbiome_course_data), a genome-scale metabolic model of an organism or community that the file does not name. It holds 216 reactions.

Boundary reactions, cytosol, leaves the system: P-Cresol; 4-Hydroxy-benzyl alcohol; S-Adenosyl-4-methylthio-2-oxobutanoate; Lipoate (protein bound); Siroheme.
Boundary reactions, extracellular space, both ways: 1,4-alpha-D-glucan; 2',3'-Cyclic AMP; 2',3'-Cyclic CMP; 2',3'-Cyclic GMP; 2',3'-Cyclic UMP; 2,5-diketo-D-gluconate; 2-Aminoethylphosphonate; N 2 methyl 3 5 dinitrophenyl 4 methyl 3 5 dinitroaniline; 2 methylpropanoic acid; N N bis 3 5 dinitrotolyl amine; 3 AMP; 3 CMP; 3 methylbutanoic acid; 3 UMP; 4-Aminobutanoate; 4-Amino-5-hydroxymethyl-2-methylpyrimidine; Trans 4 Hydroxy L proline; 5'-deoxyribose; 5-Methylcytosine; 5-Methylthio-D-ribose; L-alanine-L-glutamate; 4-aminobenzoate-glutamate; L Arabinitol; L Arabinitol; Acetaldehyde; N-Acetyl-D-glucosamine; N-Acetyl-L-glutamate; R Acetoin; Adenine; D-Alanine; L-Alanine; Alginate 5 units of D mannuronate completelly acetylated; L-Arabinose; Alpha-L-Arabinan (3 subunits); L-Arginine; L-Asparagine; L-Aspartate; Biotin; Benzoate; Calcium; L-Carnosine; Cellobiose; Choline; Choline sulfate; Chorismate; Citrate; Chloride; Carboxymycobactin T (R=8 carbon, final carbon is carboxyl group); CO2; Carbon monoxide; Co2+; 4-Cresol; Copper; L-Cysteine; DAMP; Decanoate (n-C10:0); DCMP; DGMP; DIMP C10H12N4O7P; Deoxyribose; DTMP; DUMP; 1-deoxy-D-xylulose; Enterochelin; Formaldehyde; Fe2+; Iron (Fe3+); Fe(III)dicitrate; Ferrypyoverdine P putida KT2440 specific; Fe-enterobactin; Folate; D-Fructose; L-Fucose; Fumarate; Sn-Glycero-3-phosphocholine; Glycerophosphoglycerol; Glycerophosphoserine; Beta D-Galactose; D-Galactose; Galactomannan(n=4 repeat units mannose, alpha-1,4 man); Galactomannan(n=6 repeat units mannose, alpha-1,4 man); D-Galacturonate; Glycolaldehyde; D-Glucose; Glucomannan (n=4 repeat units, glc beta-1,4 man); Glucomannan (n=6 repeat units, glc beta-1,4 man); D-Glucuronate; L-Glutamine; L-Glutamate; Beta-1,3/1,4-glucan (Barley, n=4, Glc beta1->3,4 Glc); Beta-1,3/1,4-glucan (Barley, n=6, Glc beta1->3,4 Glc); Glycine; Glycine betaine; Glycerol 2-phosphate; Glycerol 3-phosphate; Glycerol; Glycolate; Oxidized glutathione; Reduced glutathione; Guanine; Hydrogen peroxide; H2O; Hydrogen sulfide; H+; Hydroxylamine; Bicarbonate; L-Histidine; Hexanoate (n-C6:0); Isobutanol; L-Isoleucine; IMP; Indole; Myo-Inositol; Iron bound extracellular staphyloferrin A; Iron bound extracellular staphyloferrin B; Potassium; D-Lactate; L-Lactate; Lactose; L-Leucine; Lipoate; Laminaribiose; L-Lysine; M-Xylene; D-Malate; L-Malate; D-Mannose; 2(alpha-D-Mannosyl)-D-glycerate; Mannotetraose; Melibiose; Methanol; D-Methionine; L-Methionine; 1-O-methyl-Beta-D-glucuronate; L methionine R oxide; L Methionine S oxide; Magnesium; Manganese; Molybdate; Methanesulfonate; Nitrogen; Ammonium; Nitrite; Nitrate; Nitric oxide; O2; Octadecenoate (n-C18:1); Octanoate (n-C8:0); Ornithine; Oxalate.
Boundary reactions, extracellular space, both ways: P-methyltoluene; Phenylacetaldehyde; Phenylethyl alcohol; Phenethylamine; L-Phenylalanine; Protoheme; Phosphate; Pimelate; Diphosphate; Phosphonate; L-Proline; L-Prolinylglycine; O-Phospho-L-serine; Pentanoate; Putrescine; Pyoverdine P putida specific; Alpha-D-Ribose 5-phosphate; Raffinose; D-Ribose; Riboflavin C17H20N4O6; L-Rhamnose; Sulfur; Salicylate; Salmochelin-S4; Salmochelin-S4-Fe-III; D-Sorbitol; Selenate; D-Serine; L-Serine; Siroheme; Selenite; Sulfate; Spermidine; Staphyloferrin A; Staphyloferrin B; Succinate; D-tartrate; Thiamin; L-Threonine; L-Threonine O-3-phosphate; Thymine; 2 4 6 Trinitrotoluene; Toluene; Trehalose; L-Tryptophan; Trithionate; L-Tyrosine; Undecaprenyl diphosphate; Undecaprenyl phosphate; UDPglucose; Uracil; Urate; Urea; L-Valine; Xanthine; Xanthosine 5'-phosphate; Xylotriose; D-Xylose; Xylan (4 backbone units, 1 glcur side chain); Xylobiose; Zinc.